L_lactis_3A (DriesClose/Validation-PaRMMoSaHN): lipoate salvage I
Organism: an organism or community that the file does not name
3 reactions and 1 gene.

- ATP + Lipoate => PPi + Lipoyl-AMP in the cytosol. ATP:lipoate adenylyltransferase (EC 6.3.1.20, 2.7.7.63), encoded by EABAIN_00245.
- Lipoyl-AMP + Apoprotein => 2 H+ + AMP + Protein N6-(lipoyl)lysine in the cytosol. rxn07585 (EC 6.3.1.20, 2.7.7.63), encoded by EABAIN_00245.
- ATP + (R)-Lipoic acid => PPi + Lipoyl-AMP in the cytosol. ATP:lipoate adenylyltransferase (EC 6.3.1.20, 2.7.7.63), encoded by EABAIN_00245.